One subsystem of filtered-Reactions.tbl (DriesClose/Validation-PaRMMoSaHN), a genome-scale metabolic model of an organism or community that the file does not name: 14 reactions and 3 genes.

reaction | equation | compartment | EC | gene rule | PMID
(S)-malate hydro-lyase (fumarate-forming) | L-Malate <-> H2O + Fumarate | cytosol | 4.2.1.2 | KMAKEL_05965 | -
fumarate reductase | Fumarate + Menaquinol 8 -> Succinate + Menaquinone 8 | cytosol | 1.3.5.4 | KMAKEL_16890 | -
fumarate reductase complex (i.e. FRD, involved in anaerobic respiration, repressed in aerobic respiration) | Succinate + Ubiquinone-8 -> Fumarate + Ubiquinol-8 | cytosol | 1.3.5.1 | KMAKEL_16890 | -
fumarate reductase | Fumarate + 2-Demethylmenaquinol 8 -> Succinate + 2-Demethylmenaquinone 8 | cytosol | 1.3.5.4 | KMAKEL_16890 | -
Succinic dehydrogenase | Succinate + Ubiquinone-6 -> Fumarate + Ubiquinol-6 | cytosol | 1.3.5.1 | KMAKEL_16890 | -
succinate dehydrogenase (menaquinol 7:0 proton) | Fumarate [cytosol] + mql7 [extracellular space] <-> Succinate [cytosol] + Menaquinone 7 [extracellular space] | several | 1.3.5.4 | KMAKEL_16890 | -
succinate dehydrogenase (methylmenaquinol 7: 0proton) | Fumarate [cytosol] + methymenaquinol 7 [extracellular space] -> Succinate [cytosol] + methylmenaquinone 7 [extracellular space] | several | 1.3.5.4 | KMAKEL_16890 | -
citrate hydroxymutase | Citrate <-> Isocitrate | cytosol | 4.2.1.3, 4.2.1.4 | KMAKEL_11535 | -
isocitrate hydro-lyase (cis-aconitate-forming) | Isocitrate <-> H2O + cis-Aconitate | cytosol | 4.2.1.3, 4.2.1.4 | KMAKEL_11535 | -
citrate hydro-lyase (cis-aconitate-forming) | Citrate <-> H2O + cis-Aconitate | cytosol | 4.2.1.3, 4.2.1.4 | KMAKEL_11535 | -
isocitrate hydro-lyase (cis-aconitate-forming) | D-threo-Isocitric acid <-> H2O + cis-Aconitate | cytosol | 4.2.1.3, 4.2.1.4 | KMAKEL_11535 | -
isocitrate hydro-lyase (cis-aconitate-forming) | D-erythro-Isocitric acid <-> H2O + cis-Aconitate | cytosol | 4.2.1.3, 4.2.1.4 | KMAKEL_11535 | -
citrate hydroxymutase | Citrate <-> D-threo-Isocitric acid | cytosol | 4.2.1.3, 4.2.1.4 | KMAKEL_11535 | -
citrate hydroxymutase | Citrate <-> D-erythro-Isocitric acid | cytosol | 4.2.1.3, 4.2.1.4 | KMAKEL_11535 | -

Subsystem: TCA cycle VII (acetate-producers)